# De Novo Triacylglycerol Biosynthesis TG(16:0/20:3(5Z,8Z,11Z)/20:3(8Z,11Z,14Z)) (SMP0074118, PW075134)

Organism: Bos taurus
Category: Metabolic
Propagated by homology from PW033685

## Reactions and transport
1. NADH + Dihydroxyacetone phosphate + Hydrogen Ion => NAD + Glycerol 3-phosphate; catalysed by Glycerol-3-phosphate dehydrogenase [NAD(+)], cytoplasmic (GPD1)
2. Palmityl-CoA + Glycerol 3-phosphate => Coenzyme A + LPA(16:0/0:0); catalysed by Dihydroxyacetone phosphate acyltransferase (GNPAT)
3. Transport: LPA(16:0/0:0) [Mitochondrial Outer Membrane] => LPA(16:0/0:0) [Endoplasmic Reticulum Membrane]
4. LPA(16:0/0:0) + Meadoyl-CoA => Coenzyme A + PA(16:0/20:3(5Z,8Z,11Z)); catalysed by 1-acyl-sn-glycerol-3-phosphate acyltransferase alpha (AGPAT1)
5. Water + PA(16:0/20:3(5Z,8Z,11Z)) => DG(16:0/20:3(5Z,8Z,11Z)/0:0) + Phosphate; catalysed by Lipin 1 (LPIN1)
6. Dihomo-gamma-Linolenoyl-CoA + DG(16:0/20:3(5Z,8Z,11Z)/0:0) => Coenzyme A + TG(16:0/20:3(5Z,8Z,11Z)/20:3(8Z,11Z,14Z)); catalysed by Diacylglycerol O-acyltransferase 1 (DGAT1)

## Linked pathways
Glycolysis via Dihydroxyacetone phosphate

## Proteins
Glycerol-3-phosphate dehydrogenase [NAD(+)], cytoplasmic (GPD1, Q5EA88); Dihydroxyacetone phosphate acyltransferase (GNPAT, A4IF87); Lipin 1 (LPIN1, E1BPE8); Diacylglycerol O-acyltransferase 1 (DGAT1, Q8MK44); 1-acyl-sn-glycerol-3-phosphate acyltransferase alpha (AGPAT1, Q95JH2)

## Metabolites
Coenzyme A; DG(16:0/20:3(5Z,8Z,11Z)/0:0); Dihomo-gamma-Linolenoyl-CoA; Dihydroxyacetone phosphate; Glycerol 3-phosphate; Hydrogen Ion; LPA(16:0/0:0); Meadoyl-CoA; NAD; NADH; PA(16:0/20:3(5Z,8Z,11Z)); Palmityl-CoA; Phosphate; TG(16:0/20:3(5Z,8Z,11Z)/20:3(8Z,11Z,14Z)); Water

## Description
A triglyceride (TG, triacylglycerol, TAG, or triacylglyceride) is an ester derived from glycerol and three fatty acids. Triglycerides are the main constituents of body fat in humans and other animals, as well as vegetable fat. They are also present in the blood to enable the bidirectional transference of adipose fat and blood glucose from the liver, and are a major component of human skin oils (Wikipedia). De novo biosynthesis of triglycerides is also known as the phosphatidic acid pathway, and it is mainly associated with the liver and adipose tissue. All membrane-localized enzymes are coloured dark green in the image. First, dihydroxyacetone phosphate (or glycerone phosphate) from glycolysis is used by the cytosolic enzyme glycerol-3-phosphate dehydrogenase [NAD(+)] to synthesize sn-glycerol 3-phosphate. Second, the mitochondrial outer membrane enzyme glycerol-3-phosphate acyltransferase esterifies an acyl-group to the sn-1 position of sn-glycerol 3-phosphate to form 1-acyl-sn-glycerol 3-phosphate (lysophosphatidic acid or LPA). The next three steps are localized to the endoplasmic reticulum membrane. The enzyme 1-acyl-sn-glycerol-3-phosphate acyltransferase converts LPA into phosphatidic acid (1,2-diacyl-sn-glycerol 3-phosphate) by esterifying an acyl-group to the sn-2 position of the glycerol backbone. Next, magnesium-dependent phosphatidate phosphatase catalyzes the conversion of phosphatidic acid into diacylglycerol. Last, the enzyme diacylglycerol O-acyltransferase synthesizes triacylglycerol from diacylglycerol and a fatty acyl-CoA.

## References
PMID 8944226